One subsystem of Path2Models BMID000000141213, a genome-scale metabolic model of Mycoplasma pneumoniae 309: 2 reactions and 1 gene.
The model assigns no subsystems; reactions are grouped by the KEGG pathway of their KEGG reaction, so a group may be only a fragment of its pathway. Arrows are two-way because the pipeline did not curate directions.

- ATP + carbamate <-> carbamoyl phosphate(2-) + ADP in the intracellular. ATP:carbamate phosphotransferase (EC 2.7.2.2, 6.3.4.16), encoded by MPNA3070.
- 3 H(+) + carbamoyl phosphate(2-) + 2 ADP + phosphate <-> CO(2) + NH4(+) + H2O + 2 ATP in the intracellular. Carbon-dioxide:ammonia ligase (ADP-forming,carbamate-phosphorylating) (EC 6.3.4.16), encoded by MPNA3070.

Subsystem: Nitrogen metabolism